Lactobacillus plantarum strain DietG20.1.2 (Tjmoutinho/Lactobacillus): Taurine and hypotaurine metabolism
Organism: Lactiplantibacillus plantarum
3 reactions and 6 genes.
The model file names no subsystems; reactions are grouped by the subsystem or pathway that their identifiers have in BiGG, VMH, KEGG or MetaCyc, so a group may be only a fragment of its pathway.

reaction | equation | compartment | EC | gene rule | PMID
ATP:acetate phosphotransferase | ATP + Acetate <-> ADP + Acetylphosphate | cytosol | 2.7.2.1, 2.7.2.15 | 1590_._612_._peg_._1300 or 1590_._612_._peg_._1402 or 1590_._612_._peg_._1486 or 1590_._612_._peg_._1487 | -
acetyl-CoA:phosphate acetyltransferase | Phosphate + Acetyl-CoA <-> CoA + Acetylphosphate | cytosol | 2.3.1.8 | 1590_._612_._peg_._2103 | -
L-arginine:taurine amidinotransferase | L-Arginine + Taurine <-> Ornithine + Taurocyamine | cytosol | 2.1.4.1 | 1590_._612_._peg_._2534 | -